E. coli iJR904 (bioasp/meneco-pp): genome-scale metabolic model of an organism or community that the file does not name
File 2572.sbml in the GitHub repository bioasp/meneco-pp.

The model has 1903 reactions, 1967 metabolites and 0 genes. Metabolites by compartment: cytosol 951, periplasm 418, boundary 299, extraorganism 299.
The model file names no subsystems; reactions are grouped by the subsystem or pathway that their identifiers have in BiGG, VMH, KEGG or MetaCyc, so a group may be only a fragment of its pathway.

Subsystems (reactions, genes):
- Transport, Inner Membrane: 237, 0
- Transport, Outer Membrane Porin: 211, 0
- Glycerophospholipid metabolism: 174, 0
- Exchange/demand reaction: 161, 0
- Alternate Carbon Metabolism: 133, 0
- Cofactor and Prosthetic Group Biosynthesis: 128, 0
- Nucleotide Salvage Pathway: 104, 0
- Cell Envelope Biosynthesis: 97, 0
- Exchange and demand reactions: 93, 0
- Inorganic Ion Transport and Metabolism: 86, 0
- Lipopolysaccharide Biosynthesis / Recycling: 53, 0
- Oxidative Phosphorylation: 40, 0
- Arginine and proline metabolism: 39, 0
- Transport, Outer Membrane: 32, 0
- Membrane Lipid Metabolism: 29, 0
- Murein Recycling: 28, 0
- Tyrosine, Tryptophan, and Phenylalanine Metabolism: 19, 0
- tRNA charging: 19, 0
- Glycolysis / Gluconeogenesis: 19, 0
- Purine and Pyrimidine Biosynthesis: 16, 0
- Reactions with no subsystem: 14, 0
- Threonine and Lysine Metabolism: 14, 0
- Murein Biosynthesis: 14, 0
- Glycine and Serine Metabolism: 13, 0
- Nitrogen metabolism: 12, 0
- Cysteine Metabolism: 11, 0
- Valine, leucine, and isoleucine metabolism: 11, 0
- Citric Acid Cycle: 9, 0
- Pyruvate metabolism: 8, 0
- Alanine and Aspartate Metabolism: 8, 0
- Pentose phosphate pathway: 8, 0
- Histidine metabolism: 8, 0
- Methionine Metabolism: 7, 0
- Folate Metabolism: 7, 0
- Anaplerotic Reactions: 7, 0
- Transport: 5, 0
- Glutamate metabolism: 5, 0
- Methylglyoxal Metabolism: 4, 0
- Transport, periplasmatic: 3, 0
- Alternate Carbon: 2, 0
- Glyoxylate Metabolism: 2, 0
- Respiration: 2, 0
- Glycine, serine, alanine, and threonine metabolism: 2, 0
- Biomass and maintenance functions: 1, 0
- Alternate Carbon and Nitrogen source, Amines and Polyamines Metabolism: 1, 0
- Sulfite metabolism: 1, 0
- Butanoate metabolism: 1, 0
- Fatty acid oxidation: 1, 0
- Selenoamino acid metabolism: 1, 0
- Sulfur metabolism: 1, 0
- Cofactor and Prosthetic Group Metabolism: 1, 0
- Nucleotides and nucleic acids: 1, 0